One subsystem of AGORA2 Ruminiclostridium thermocellum DSM 2360, a genome-scale metabolic model of Ruminiclostridium thermocellum DSM 2360, version 2.01: 8 reactions and 7 genes.

reaction | equation | compartment | EC | gene rule | PMID
anthranilate synthase | chorismate + L-glutamine -> anthranilate + L-glutamate + H+ + Pyruvate | cytosol | 4.1.3.27 | LQRI_RS06845 and LQRI_RS06850 | -
anthranilate phosphoribosyltransferase | anthranilate + 5-Phospho-alpha-D-ribose 1-diphosphate -> Diphosphate + N-(5-Phospho-D-ribosyl)anthranilate | cytosol | 2.4.2.18 | LQRI_RS06855 | -
phosphoribosylanthranilate isomerase | N-(5-Phospho-D-ribosyl)anthranilate <-> 1-(2-Carboxyphenylamino)-1-deoxy-D-ribulose 5-phosphate | cytosol | 5.3.1.24 | LQRI_RS06865 | -
indole-3-glycerol-phosphate synthase | 1-(2-Carboxyphenylamino)-1-deoxy-D-ribulose 5-phosphate + H+ -> C-(3-Indolyl)-glycerol 3-phosphate + CO2 + H2O | cytosol | 4.1.1.48 | LQRI_RS06860 | -
tryptophan synthase (indoleglycerol phosphate) | C-(3-Indolyl)-glycerol 3-phosphate + L-serine -> Glyceraldehyde 3-phosphate + H2O + L-tryptophan | cytosol | 4.2.1.20 | LQRI_RS04315 and LQRI_RS04320 | -
(1S,2R)-1-C-(indol-3-yl)glycerol 3-phosphate | C-(3-Indolyl)-glycerol 3-phosphate <-> Glyceraldehyde 3-phosphate + Indole | cytosol | 4.2.1.20 | LQRI_RS04320 and LQRI_RS04315 | -
tryptophan synthase (indole) | Indole + L-serine -> H2O + L-tryptophan | cytosol | 4.2.1.122, 4.2.1.20 | LQRI_RS04320 and LQRI_RS04315 | -
anthranilate synthase 2 | chorismate + Ammonium -> anthranilate + H2O + H+ + Pyruvate | cytosol | 4.1.3.27 | LQRI_RS06850 and LQRI_RS06845 | -

Genes: LQRI_RS06855, LQRI_RS06845, LQRI_RS06850, LQRI_RS06860, LQRI_RS06865, LQRI_RS04315, LQRI_RS04320

Subsystem: Tryptophan metabolism